RNA degradation - Yersinia pseudotuberculosis PB1/+ (serotype 1B)
KEGG pathway ypb03018
Organism: Yersinia pseudotuberculosis PB1/+ (serotype 1B) (Prokaryotes > Bacteria > Enterobacteria > Yersinia)
Derived from the reference map by orthology, which does not show that the pathway is active here.
Class: Genetic Information Processing > Folding, sorting and degradation

The correct processing, quality control and turnover of cellular RNA molecules are critical to many aspects in the expression of genetic information. In eukaryotes, two major pathways of mRNA decay exist and both pathways are initiated by poly(A) shortening of the mRNA. In the 5' to 3' pathway, this is followed by decapping which then permits the 5' to 3' exonucleolytic degradation of transcripts. In the 3' to 5' pathway, the exosome, a large multisubunit complex, plays a key role. The exosome exists in archaeal cells, too. In bacteria, endoribonuclease E, a key enzyme involved in RNA decay and processing, organizes a protein complex called degradosome. RNase E or R interacts with the phosphate-dependent exoribonuclease polynucleotide phosphorylase, DEAD-box helicases, and additional factors in the RNA-degrading complex.

## Genes
* YPTS_3158: NUDIX hydrolase [K08311; EC 3.6.1.-]
* YPTS_2568: ribonuclease, Rne/Rng family [K08300; EC 3.1.26.12]
* YPTS_0177: DEAD/DEAH box helicase domain protein [K03732; EC 5.6.2.7]
* YPTS_0788: enolase [K01689; EC 4.2.1.11]
* YPTS_0514: 3' exoribonuclease [K00962; EC 2.7.7.8]
* YPTS_1294: DEAD/DEAH box helicase domain protein [K11927; EC 5.6.2.7]
* YPTS_0461: ribonuclease R [K12573; EC 3.1.13.1]
* YPTS_0516: DEAD/DEAH box helicase domain protein [K05592; EC 5.6.2.7]
* YPTS_0217: ATP-dependent DNA helicase RecQ [K03654; EC 5.6.2.4]
* YPTS_0179: transcription termination factor Rho [K03628]
* YPTS_0077: 6-phosphofructokinase [K00850; EC 2.7.1.11]
* YPTS_0635: chaperone protein DnaK [K04043]
* YPTS_0431: chaperonin GroEL [K04077; EC 5.6.1.7]
* YPTS_0453: RNA chaperone Hfq [K03666]
* YPTS_2907: Polyphosphate kinase [K00937; EC 2.7.4.1]
* YPTS_0763: poly(A) polymerase [K00970; EC 2.7.7.19]
